Pyridoxine Metabolism in Yarrowia lipolytica CLIB122
Subsystem of Model Exported from COBRA Toolbox (27410/group-assingment-team-10), a genome-scale metabolic model of Yarrowia lipolytica CLIB122. It holds 9 reactions and 3 genes.

1. O Phospho 4 hydroxy L threonine2 oxoglutarate aminotransferase (OHPBAT), EC 2.6.1.52
   L_Glutamate + 2 Oxo 3 hydroxy 4 phosphobutanoate ⇌ 2_Oxoglutarate + O Phospho 4 hydroxy L threonine  (cytoplasm)
   Genes: YALI0F06468g

2. pyridoxine kinase (PYDXNK), EC 2.7.1.35
   ATP + Pyridoxine → ADP + H + Pyridoxine 5 phosphate  (cytoplasm)
   Genes: YALI0A08668g

3. pyridoxine 5 phosphate oxidase (PDX5PO)
   O2 + Pyridoxine 5 phosphate ⇌ Hydrogen_peroxide + Pyridoxal 5 phosphate  (cytoplasm)
   Genes: YALI0D14322g

4. pyridoxine oxidase (PYDXNO), EC 1.1.3.12, 1.4.3.5
   O2 + Pyridoxine ⇌ Hydrogen_peroxide + Pyridoxal  (cytoplasm)
   Genes: YALI0D14322g

5. pyridoxal oxidase (PYDXO), EC 1.4.3.5
   2 H2O + Ammonium + 0.5 O2 + Pyridoxal ⇌ 2 Hydrogen_peroxide + Pyridoxamine  (cytoplasm)
   Genes: YALI0D14322g

6. pyridoxamine kinase (PYDAMK), EC 2.7.1.35
   ATP + Pyridoxamine → ADP + H + Pyridoxamine 5 phosphate  (cytoplasm)
   Genes: YALI0A08668g

7. hypothetical enyme (HYPOE), EC 3.1.3.74
   H2O + Pyridoxamine 5 phosphate → Phosphate + Pyridoxamine  (cytoplasm)

8. pyridoxamine 5 phosphate oxidase (PYAM5PO), EC 1.4.3.5
   H2O + O2 + Pyridoxamine 5 phosphate → Hydrogen_peroxide + Ammonium + Pyridoxal 5 phosphate  (cytoplasm)
   Genes: YALI0D14322g

9. pyridoxal kinase (PYDXK), EC 2.7.1.35
   ATP + Pyridoxal → ADP + H + Pyridoxal 5 phosphate  (cytoplasm)
   Genes: YALI0A08668g

Genes: YALI0F06468g, YALI0D14322g, YALI0A08668g